Phenylalanine metabolism in Staphylococcus aureus subsp aureus TCH60
Subsystem of AGORA2 Staphylococcus aureus subsp aureus TCH60, a genome-scale metabolic model of Staphylococcus aureus subsp aureus TCH60, version 2.01. It holds 11 reactions and 12 genes.

- D-Erythrose 4-phosphate + H2O + Phosphoenolpyruvate => 2-Dehydro-3-deoxy-D-arabino-heptonate 7-phosphate + phosphate in the cytosol. 3-deoxy-D-arabino-heptulosonate 7-phosphate synthetase (EC 4.1.2.15), encoded by unknown genes and HMPREF0772_RS07590. MetaNetX MNXR1486.
- 2-Dehydro-3-deoxy-D-arabino-heptonate 7-phosphate => 3-Dehydroquinate + phosphate in the cytosol. 3-dehydroquinate synthase (EC 4.2.3.4), encoded by HMPREF0772_RS09310. MetaNetX MNXR1594.
- 3-Dehydroquinate => 3-Dehydroshikimate + H2O in the cytosol. 3-dehydroquinate dehydratase, irreversible (EC 4.2.1.10), encoded by HMPREF0772_RS12520. MetaNetX MNXR55233.
- 3-Dehydroshikimate + H+ + NADPH <=> NADP+ + Shikimate in the cytosol. shikimate dehydrogenase (EC 1.1.1.25), encoded by HMPREF0772_RS08310. MetaNetX MNXR55917.
- ATP + Shikimate => ADP + H+ + Shikimate 5-phosphate in the cytosol. shikimate kinase (EC 2.7.1.71), encoded by 548473.6.1564_1.peg. MetaNetX MNXR4842.
- Phosphoenolpyruvate + Shikimate 5-phosphate <=> 5-O-(1-Carboxyvinyl)-3-phosphoshikimate + phosphate in the cytosol. 3-phosphoshikimate 1-carboxyvinyltransferase (EC 2.5.1.19), encoded by 548473.6.1698.peg. MetaNetX MNXR4464.
- 5-O-(1-Carboxyvinyl)-3-phosphoshikimate => chorismate + phosphate in the cytosol. chorismate synthase (EC 4.2.3.5), encoded by 548473.6.1696.peg. MetaNetX MNXR1160.
- chorismate => Prephenate in the cytosol. chorismate mutase (EC 5.4.99.5), encoded by 548473.6.1374_10.peg. MetaNetX MNXR1159.
- L-Arogenate + Oxaloacetate <=> L-aspartate + Prephenate in the cytosol. L-arogenate:2-oxoglutarate aminotransferase (EC 2.6.1.57), encoded by 548473.6.1169_21.peg or 548473.6.2399_17.peg or 548473.6.663_21.peg. MetaNetX MNXR8691.
- H+ + Prephenate => CO2 + H2O + keto-phenylpyruvate in the cytosol. prephenate dehydratase (EC 4.2.1.51), encoded by 548473.6.1190_13.peg. MetaNetX MNXR4404.
- 2-Oxoglutarate + L-phenylalanine <=> L-glutamate + keto-phenylpyruvate in the cytosol. Phenylalanine Transaminase (EC 2.6.1.1, 2.6.1.42, 2.6.1.5, 2.6.1.57, 2.6.1.58, 2.6.1.9), encoded by 548473.6.1169_21.peg or 548473.6.2399_17.peg or 548473.6.663_21.peg. Rhea 25155; KEGG R00694; MetaNetX MNXR102631.